Organism: Bos taurus
Category: Metabolite Pathway / Metabolic
Propagated by homology from SMP0019076

## Reactions among these elements
1. Dihydroxyacetone phosphate + NADH => Glycerol 3-phosphate + NAD; catalysed by Glycerol-3-phosphate dehydrogenase [NAD(+)], cytoplasmic (GPD1)
2. Eicosanoyl-CoA + Glycerol 3-phosphate => Coenzyme A + LysoPA(20:0/0:0); catalysed by Glycerol-3-phosphate acyltransferase (GNPAT)
3. LysoPA(20:0/0:0) + cis-Vaccenoyl-CoA => Coenzyme A + PA(20:0/18:1(11Z)); catalysed by 1-Acyl-sn-glycerol-3-phosphate acyltransferase
4. PA(20:0/18:1(11Z)) + Water => DG(20:0/18:1(11Z)/0:0) + Phosphate; catalysed by Phosphatidate phosphatase
5. DG(20:0/18:1(11Z)/0:0) + Erucoyl-CoA => TG(20:0/18:1(11Z)/22:1(13Z)) + Coenzyme A; catalysed by Diacylglycerol O-acyltransferase

## Proteins
Glycerol-3-phosphate dehydrogenase [NAD(+)], cytoplasmic (GPD1, Q5EA88)

## Metabolites
cis-Vaccenoyl-CoA; Coenzyme A; DG(20:0/18:1(11Z)/0:0); Dihydroxyacetone phosphate; Eicosanoyl-CoA; Erucoyl-CoA; Glycerol 3-phosphate; Hydrogen Ion; LysoPA(20:0/0:0); NAD; NADH; PA(20:0/18:1(11Z)); Phosphate; TG(20:0/18:1(11Z)/22:1(13Z)); Water

## Description
A triglyceride (TG, triacylglycerol, TAG, or triacylglyceride) is an ester derived from glycerol and three fatty acids. Triglycerides are the main constituents of body fat in humans and other animals, as well as vegetable fat. They are also present in the blood to enable the bidirectional transference of adipose fat and blood glucose from the liver, and are a major component of human skin oils. (Wikipedia) De novo biosynthesis of triglycerides is also known as the phosphatidic acid pathway, and it is mainly associated with the liver and adipose tissue. All membrane-localized enzymes are coloured dark green in the image. First, dihydroxyacetone phosphate (or glycerone phosphate) from glycolysis is used by the cytosolic enzyme glycerol-3-phosphate dehydrogenase [NAD(+)] to synthesize sn-glycerol 3-phosphate. Second, the mitochondrial outer membrane enzyme glycerol-3-phosphate acyltransferase esterifies an acyl-group to the sn-1 position of sn-glycerol 3-phosphate to form 1-acyl-sn-glycerol 3-phosphate (lysophosphatidic acid or LPA). The next three steps are localized to the endoplasmic reticulum membrane. The enzyme 1-acyl-sn-glycerol-3-phosphate acyltransferase converts LPA into phosphatidic acid (1,2-diacyl-sn-glycerol 3-phosphate) by esterifying an acyl-group to the sn-2 position of the glycerol backbone. Next, magnesium-dependent phosphatidate phosphatase catalyzes the conversion of phosphatidic acid into diacylglycerol. Last, the enzyme diacylglycerol O-acyltransferase synthesizes triacylglycerol from diacylglycerol and a fatty acyl-CoA.

## References
PMID 16305752, PMID 16276094, PMID 11860120, PMID 19393038, PMID 11827942, PMID 12077321

Pathway: De Novo Triacylglycerol Biosynthesis TG(20:0/18:1(11Z)/22:1(13Z)) (SMP0152738)